Fructose and mannose metabolism in Escherichia coli P0304777 15
Subsystem of AGORA2 Escherichia coli P0304777 15, a genome-scale metabolic model of Escherichia coli P0304777 15, version 2.01. It holds 19 reactions and 21 genes.

reaction | equation | compartment | EC | gene rule | PMID
FBA2: D-Fructose 1-Phosphate D-Glyceraldehyde-3-Phosphate-Lyase | D-Fructose 1-phosphate ⇌ Dihydroxyacetone phosphate + D-Glyceraldehyde | cytosol | 4.1.2.13 | ECP030477715_RS17755 | -
FCLPA: L-fuculose 1-phosphate aldolase | L-Fuculose 1-phosphate ⇌ Dihydroxyacetone phosphate + (S)-lactaldehyde | cytosol | 4.1.2.17 | ECP030477715_RS17025 | -
RMPA: Rhamnulose-1-phosphate aldolase | L-Rhamnulose 1-phosphate ⇌ Dihydroxyacetone phosphate + (S)-lactaldehyde | cytosol | 4.1.2.19 | ECP030477715_RS23000 | -
FCI: L-fucose isomerase | L-fucose ⇌ L-fuculose | cytosol | 5.3.1.25 | ECP030477715_RS17035 | -
FCLK: L-fuculokinase | ATP + L-fuculose → ADP + L-Fuculose 1-phosphate + proton | cytosol | 2.7.1.51 | ECP030477715_RS17040 | -
HEX4: Hexokinase (D-Mannose:ATP) | ATP + D-Mannose → ADP + proton + D-Mannose 6-phosphate | cytosol | 2.7.1.1, 2.7.1.7 | - | -
MAN6PI: Mannose-6-Phosphate Isomerase | D-Mannose 6-phosphate ⇌ D-Fructose 6-phosphate | cytosol | 5.3.1.8 | ECP030477715_RS10735 or ECP030477715_RS12995 or ECP030477715_RS12875 | -
M1PD: mannitol-1-phosphate 5-dehydrogenase | D-Mannitol 1-phosphate + Nicotinamide adenine dinucleotide ⇌ D-Fructose 6-phosphate + proton + Nicotinamide adenine dinucleotide - reduced | cytosol | 1.1.1.17 | ECP030477715_RS21205 | -
SBTPD: sorbitol-6-phosphate dehydrogenase | Nicotinamide adenine dinucleotide + D-Sorbitol 6-phosphate ⇌ D-Fructose 6-phosphate + proton + Nicotinamide adenine dinucleotide - reduced | cytosol | 1.1.1.140 | ECP030477715_RS16480 or ECP030477715_RS23700 | -
PMANM: Phosphomannomutase | D-Mannose 1-phosphate ⇌ D-Mannose 6-phosphate | cytosol | 5.4.2.8 | ECP030477715_RS12990 or ECP030477715_RS12870 | -
MAN1PT2: Mannose-1-Phosphate Guanylyltransferase (GDP) | GDP + proton + D-Mannose 1-phosphate → GDP-alpha-D-mannose(2-) + hydrogenphosphate | cytosol | 2.7.7.22 | ECP030477715_RS12995 or ECP030477715_RS12875 | -
GMAND: GDP-D-Mannose Dehydratase | GDP-alpha-D-mannose(2-) → GDP-4-dehydro-6-deoxy-alpha-D-mannose(2-) + Water | cytosol | 4.2.1.47 | ECP030477715_RS13020 or ECP030477715_RS13015 | -
GFUCS: GDP-L-Fucose Synthase | GDP-4-dehydro-6-deoxy-alpha-D-mannose(2-) + proton + Nicotinamide adenine dinucleotide phosphate - reduced → GDP-L-fucose(2-) + Nicotinamide adenine dinucleotide phosphate | cytosol | 1.1.1.271 | ECP030477715_RS13010 | -
MANA4: Alpha-galactosidase (EC 3.2.1.22) | Water + mannotriose (beta-1,4) ⇌ D-Galactose + Melibiose | cytosol | 3.2.1.22 | ECP030477715_RS24215 | -
RMI: L-rhamnose isomerase | L-Rhamnose ⇌ L-Rhamnulose | cytosol | 5.3.1.14 | ECP030477715_RS23005 | -
RMK: rhamnulokinase | ATP + L-Rhamnulose → ADP + proton + L-Rhamnulose 1-phosphate | cytosol | 2.7.1.5 | ECP030477715_RS23010 | -
SRBL1PR: L-sorbose 1-phosphate reductase | Nicotinamide adenine dinucleotide phosphate - reduced + L-Sorbose 1-phosphate ⇌ Nicotinamide adenine dinucleotide phosphate + D-Sorbitol 6-phosphate | cytosol | 1.1.1.- | ECP030477715_RS23675 | -
XYLI2: xylose isomerase | D-glucose ⇌ D-Fructose | cytosol | 5.3.1.5 | ECP030477715_RS21015 | -
HEX7: Hexokinase (D-Fructose:ATP) | ATP + D-Fructose → ADP + D-Fructose 6-phosphate + proton | cytosol | 2.7.1.1, 2.7.1.4 | - | -